Lipopolysaccharide biosynthesis in Arabidopsis thaliana
Subsystem of model (SysBioInra/RBApy), a genome-scale metabolic model of Arabidopsis thaliana. It holds 6 reactions and 3 genes.

1. 2-dehydro-3-deoxyphosphooctonate aldolase, putative / phospho-2-dehydro-3-deoxyoctonate aldolase, putative / 3-deoxy-D-manno-octulosonic acid 8-phosphate synthetase, putative, EC 2.5.1.55
   Phosphoenolpyruvate_c + D-Arabinose 5-phosphate + H2O_c -> 3-Deoxy-D-manno-octulosonate 8-phosphate + Orthophosphate_c  (cytosol)
   Genes: ATKDSA2

2. 3-deoxy-manno-octulosonate-8-phosphatase, EC 3.1.3.45
   3-Deoxy-D-manno-octulosonate 8-phosphate + H2O_c -> 3-Deoxy-D-manno-octulosonate + Orthophosphate_c  (cytosol)

3. cytidylyltransferase family, EC 2.7.7.38
   CTP_c + 3-Deoxy-D-manno-octulosonate -> Pyrophosphate_c + CMP-3-deoxy-D-manno-octulosonate  (cytosol)
   Genes: CKS

4. 3-deoxy-D-manno-octulosonic acid transferase - related, EC 2.-.-.-
   2,3,2'3'-Tetrakis(3-hydroxytetradecanoyl)-D-glucosaminyl-1,6-beta-D-glucosamine 1,4'-bisphosphate + CMP-3-deoxy-D-manno-octulosonate -> 3-Deoxy-D-manno-octulosonyl-lipid IV(A) + CMP  (cytosol)
   Genes: KDTA

5. 3-deoxy-D-manno-octulosonic acid transferase - related, EC 2.-.-.-
   3-Deoxy-D-manno-octulosonyl-lipid IV(A) + CMP-3-deoxy-D-manno-octulosonate -> Di[3-deoxy-D-manno-octulosonyl]-lipid IV(A) + CMP  (cytosol)
   Genes: KDTA

6. bacterial transferase hexapeptide repeat-containing protein, EC 2.3.1.129
   (3R)-3-Hydroxytetradecanoyl-[acyl-carrier protein] + UDP-N-acetyl-D-glucosamine -> Acyl-carrier protein + UDP-3-O-(3-hydroxytetradecanoyl)-N-acetylglucosamine  (cytosol)